De Novo Triacylglycerol Biosynthesis TG(20:3(5Z,8Z,11Z)/20:5(5Z,8Z,11Z,14Z,17Z)/22:2(13Z,16Z)) (SMP0091918, PW092939)

Organism: Rattus norvegicus
Category: Metabolic

Description:
A triglyceride (TG, triacylglycerol, TAG, or triacylglyceride) is an ester derived from glycerol and three fatty acids. Triglycerides are the main constituents of body fat in humans and other animals, as well as vegetable fat. They are also present in the blood to enable the bidirectional transference of adipose fat and blood glucose from the liver, and are a major component of human skin oils (Wikipedia). De novo biosynthesis of triglycerides is also known as the phosphatidic acid pathway, and it is mainly associated with the liver and adipose tissue. All membrane-localized enzymes are coloured dark green in the image. First, dihydroxyacetone phosphate (or glycerone phosphate) from glycolysis is used by the cytosolic enzyme glycerol-3-phosphate dehydrogenase [NAD(+)] to synthesize sn-glycerol 3-phosphate. Second, the mitochondrial outer membrane enzyme glycerol-3-phosphate acyltransferase esterifies an acyl-group to the sn-1 position of sn-glycerol 3-phosphate to form 1-acyl-sn-glycerol 3-phosphate (lysophosphatidic acid or LPA). The next three steps are localized to the endoplasmic reticulum membrane. The enzyme 1-acyl-sn-glycerol-3-phosphate acyltransferase converts LPA into phosphatidic acid (1,2-diacyl-sn-glycerol 3-phosphate) by esterifying an acyl-group to the sn-2 position of the glycerol backbone. Next, magnesium-dependent phosphatidate phosphatase catalyzes the conversion of phosphatidic acid into diacylglycerol. Last, the enzyme diacylglycerol O-acyltransferase synthesizes triacylglycerol from diacylglycerol and a fatty acyl-CoA.

Proteins:
Glycerol-3-phosphate dehydrogenase [NAD(+)] (Gpd1l, D3ZAP9); Glycerol-3-phosphate acyltransferase 2, mitochondrial (Gpat2, D3ZI76); 1-acylglycerol-3-phosphate O-acyltransferase 1; Lipin 2; Diacylglycerol O-acyltransferase 1 (Dgat1, Q9ERM3)

Metabolites:
Coenzyme A; DG(20:3(5Z,8Z,11Z)/20:5(5Z,8Z,11Z,14Z,17Z)/0:0); Dihydroxyacetone phosphate; Docosadienoyl-CoA; Eicosapentaenoyl-CoA; Glycerol 3-phosphate; Hydrogen Ion; LPA(20:3(5Z,8Z,11Z)/0:0); Meadoyl-CoA; NAD; NADH; PA(20:3(5Z,8Z,11Z)/20:5(5Z,8Z,11Z,14Z,17Z)); Phosphate; TG(20:3(5Z,8Z,11Z)/20:5(5Z,8Z,11Z,14Z,17Z)/22:2(13Z,16Z)); Water

Reactions and transport:
1. NADH + Dihydroxyacetone phosphate + Hydrogen Ion => NAD + Glycerol 3-phosphate; catalyst: Glycerol-3-phosphate dehydrogenase [NAD(+)], cytoplasmic (Gpd1l)
2. Meadoyl-CoA + Glycerol 3-phosphate => Coenzyme A + LPA(20:3(5Z,8Z,11Z)/0:0); catalyst: Glycerol-3-phosphate acyltransferase 2, mitochondrial (Gpat2)
3. Transport: LPA(20:3(5Z,8Z,11Z)/0:0) [Mitochondrial Outer Membrane] => LPA(20:3(5Z,8Z,11Z)/0:0) [Endoplasmic Reticulum Membrane]
4. Eicosapentaenoyl-CoA + LPA(20:3(5Z,8Z,11Z)/0:0) => Coenzyme A + PA(20:3(5Z,8Z,11Z)/20:5(5Z,8Z,11Z,14Z,17Z)); catalyst: 1-acylglycerol-3-phosphate O-acyltransferase 1
5. Water + PA(20:3(5Z,8Z,11Z)/20:5(5Z,8Z,11Z,14Z,17Z)) => DG(20:3(5Z,8Z,11Z)/20:5(5Z,8Z,11Z,14Z,17Z)/0:0) + Phosphate; catalyst: Lipin 2
6. DG(20:3(5Z,8Z,11Z)/20:5(5Z,8Z,11Z,14Z,17Z)/0:0) + Docosadienoyl-CoA => Coenzyme A + TG(20:3(5Z,8Z,11Z)/20:5(5Z,8Z,11Z,14Z,17Z)/22:2(13Z,16Z)); catalyst: Diacylglycerol O-acyltransferase (Dgat1)

Linked pathways:
Glycolysis via Dihydroxyacetone phosphate